One subsystem of Path2Models BMID000000140722, a genome-scale metabolic model of Megasphaera elsdenii DSM 20460: 4 reactions and 4 genes.
The model assigns no subsystems; reactions are grouped by the KEGG pathway of their KEGG reaction, so a group may be only a fragment of its pathway. Arrows are two-way because the pipeline did not curate directions.

1. dTDP-6-deoxy-L-talose:NADP+ 4-oxidoreductase, EC 1.1.1.133, 1.1.1.134
   H(+) + dTDP-4-dehydro-6-deoxy-L-mannose(2-) + NADPH <=> NADP(+) + dTDP-6-deoxy-beta-L-mannose  (intracellular)
   Genes: MELS_1884

2. dTDP-4-dehydro-6-deoxy-D-glucose 3,5-epimerase, EC 5.1.3.13
   dTDP-4-dehydro-6-deoxy-L-mannose(2-) <=> dTDP-4-dehydro-6-deoxy-alpha-D-glucose  (intracellular)
   Genes: MELS_1883

3. dTDPglucose 4,6-hydro-lyase, EC 4.2.1.46
   H2O + dTDP-4-dehydro-6-deoxy-alpha-D-glucose <=> dTDP-alpha-D-glucose  (intracellular)
   Genes: MELS_1887

4. dTTP:alpha-D-glucose-1-phosphate thymidylyltransferase, EC 2.7.7.24, 2.7.7.33
   H(+) + diphosphate(3-) + dTDP-alpha-D-glucose <=> H(+) + dTTP(3-) + alpha-D-glucose 1-phosphate(2-)  (intracellular)
   Genes: MELS_1889

Genes: MELS_1884, MELS_1883, MELS_1887, MELS_1889

Subsystem: Polyketide sugar unit biosynthesis